KBase model GCF_000092245.1: Cysteine and methionine metabolism
Organism: Arcobacter nitrofigilis DSM 7299
17 reactions and 14 genes.
The model file names no subsystems; reactions are grouped by the subsystem or pathway that their identifiers have in BiGG, VMH, KEGG or MetaCyc, so a group may be only a fragment of its pathway.

reaction | equation | compartment | EC | gene rule | PMID
rxn00423_c0: acetyl-CoA:L-serine O-acetyltransferase | Acetyl-CoA + L-Serine → CoA + O-Acetyl-L-serine | cytosol | 2.3.1.30 | ARNIT_RS09810 | -
rxn00649_c0: O3-acetyl-L-serine:hydrogen-sulfide 2-amino-2-carboxyethyltransferase | H2S + O-Acetyl-L-serine → Acetate + L-Cysteine | cytosol | 2.5.1.47, 2.5.1.65 | ARNIT_RS15545 | -
rxn02302_c0: O-Acetyl-L-homoserine succinate-lyase (adding cysteine) | L-Cysteine + O-Acetyl-L-homoserine ⇌ Acetate + H+ + Cystathionine | cytosol | 2.5.1.48 | ARNIT_RS01230 | -
rxn00566_c0: L-Cysteine hydrogen-sulfide-lyase (deaminating; pyruvate-forming) | H2O + L-Cysteine → NH3 + Pyruvate + H+ + H2S | cytosol | 4.1.99.1, 4.4.1.1, 4.4.1.28 | ARNIT_RS01225 or ARNIT_RS13300 | -
rxn05957_c0: O4-succinyl-L-homoserine:hydrogen sulfide S-(3-amino-3-carboxypropyl)transferase | H2S + O-Succinyl-L-homoserine → Succinate + Homocysteine | cytosol | 2.5.1.-, 2.5.1.48 | ARNIT_RS15535 | -
rxn00452_c0: S-Adenosyl-L-methionine:L-homocysteine S-methyltransferase | S-Adenosyl-L-methionine + Homocysteine ⇌ S-Adenosyl-homocysteine + L-Methionine + H+ | cytosol | 2.1.1.10 | ARNIT_RS07290 | -
rxn03052_c0: 5-Methyltetrahydropteroyltri-L-glutamate:L-homocysteine S-methyltransferase | Homocysteine + 5-Methyltetrahydropteroyltri-L-glutamate ⇌ L-Methionine + Tetrahydropteroyltri-L-glutamate | cytosol | 2.1.1.14 | ARNIT_RS02590 | -
rxn00126_c0: ATP:L-methionine S-adenosyltransferase | H2O + ATP + L-Methionine → Phosphate + PPi + S-Adenosyl-L-methionine + H+ | cytosol | 2.5.1.6 | ARNIT_RS03500 | -
rxn00127_c0: S-adenosyl-L-methionine carboxy-lyase [(5-deoxy-5-adenosyl)(3-aminopropyl)methylsulfonium-forming] | S-Adenosyl-L-methionine + H+ → CO2 + S-Adenosylmethioninamine | cytosol | 4.1.1.50 | - | -
rxn01406_c0: S-Adenosylmethioninamine:putrescine 3-aminopropyltransferase | Putrescine + S-Adenosylmethioninamine → H+ + 5-Methylthioadenosine + Spermidine | cytosol | 2.5.1.16 | ARNIT_RS01110 | -
rxn06077_c0: L-methionine:oxidized-thioredoxin S-oxidoreductase | H2O + L-Methionine + trdox ⇌ L-Methionine S-oxide + trdrd | cytosol | 1.8.4.13, 1.8.4.14 | ARNIT_RS11895 | -
rxn06078_c0: O-acetyl-L-homoserine acetate-lyase (L-homocysteine forming) | H2S2O3 + O-Acetyl-L-homoserine + trdrd → Acetate + H+ + Sulfite + Homocysteine + trdox | cytosol | - | ARNIT_RS15535 | -
rxn00693_c0: 5-Methyltetrahydrofolate:L-homocysteine S-methyltransferase | Homocysteine + 5-Methyltetrahydrofolate ⇌ L-Methionine + Tetrahydrofolate | cytosol | 2.1.1.13 | ARNIT_RS01290 | -
rxn00952_c0: O-acetyl-L-homoserine:hydrogen sulfide S-(3-amino-3-carboxypropyl)transferase | H2S + O-Acetyl-L-homoserine → Acetate + Homocysteine | cytosol | 2.5.1.49, 4.2.99.10 | ARNIT_RS15535 | -
rxn01303_c0: Acetyl-CoA:L-homoserine O-acetyltransferase | Acetyl-CoA + L-Homoserine → CoA + O-Acetyl-L-homoserine | cytosol | 2.3.1.31 | ARNIT_RS07350 | -
rxn01304_c0: Succinyl-CoA:L-homoserine O-succinyltransferase | Succinyl-CoA + L-Homoserine → CoA + O-Succinyl-L-homoserine | cytosol | 2.3.1.46 | ARNIT_RS04095 | -
rxn00740_c0: O-Succinyl-L-homoserine succinate-lyase (deaminating; 2-oxobutanoate-forming) | H2O + O-Succinyl-L-homoserine → NH3 + Succinate + H+ + 2-Oxobutyrate | cytosol | 2.5.1.48, 4.3.1.- | ARNIT_RS01230 | -